# Cardiolipin Biosynthesis CL(14:1(9Z)/15:0/15:1(11Z)/24:0) (SMP0009880, PW010738)

Organism: Saccharomyces cerevisiae
Category: Metabolite Pathway / Metabolic

## Description
The biosynthesis of cardiolipin (CL) begins in the endoplasmic reticulum. Glycerone phosphate interacts with an NADPH resulting in the release of NADP and glycerol 3-phosphate. Glycerol 3-phosphate reacts with glycerol-3-phosphate O-acyltransferase resulting in the release of 1-acyl-sn-glycerol 3-phosphate (lysophosphatidic acid or LysoPA). The resulting compound reacts with an acyl-CoA via lysophosphatidate acyltransferase, resulting in the release of a phosphatidic acid (PA or 1,2-diacyl-sn-glycerol 3-phosphate). Phosphatidic acid is transported to the mitochondrial outer membrane. Once in, it gets transported into the mitochondrial inner membrane. The phosphatidic acid reacts with cytidine triphosphate through a phosphatidate cytidyltransferase resulting in the release of a CDP-diacylglycerol (CDP-DG). The resulting compound reacts with a glycerol 3-phosphate through a CDP-diacylglycerol-glycerol-3-phosphate 3-phosphatidyltransferase resulting in the release of cytidine monophosphate and phosphatidylglycerophosphate (PGP). PGP reacts with phosphatidylglycerophosphatase GEP4 resulting in the release of phosphatidylglycerol (PG). PG reacts with a CDP-DG through a cardiolipin synthase resulting in the release of CL and cytidine monophosphate. Cardiolipin remodelling begins with the removal of an acyl chain to form 1-monolysocardiolipin (1-MLCL) via the lipase Cld1p. This is followed by the enzyme Taz1p transferring an acyl chain from a phospholipid (e.g. phosphatidylcholine) to reform cardiolipin.

## Proteins
Glycerol-3-phosphate O-acyltransferase 2 (GPT2, P36148); Glycerol-3-phosphate O-acyltransferase 1 (SCT1, P32784); acyl-CoA:lyso-phospholipid acyltransferase (ALE1, Q08548); Probable 1-acyl-sn-glycerol-3-phosphate acyltransferase (SLC1, P33333); Lipase 4 (TGL4, P36165); Lysophosphatidic acid:oleoyl-CoA acyltransferase 1 (LOA1, Q06508); Lipase 5 (TGL5, Q12043); CDP-diacylglycerol--glycerol-3-phosphate 3-phosphatidyltransferase (PGS1, P25578); Phosphatidate cytidylyltransferase, mitochondrial (TAM41, P53230); Phosphatidylglycerophosphatase GEP4, mitochondrial (GEP4, P38812); Protein UPS1, mitochondrial (UPS1, Q05776); Mitochondrial distribution and morphology protein 34 (MDM34, P53083); Phosphatidate cytidylyltransferase (CDS1, P38221); Mitochondrial distribution and morphology protein 35 (MDM35, O60200); Maintenance of mitochondrial morphology protein 1 (MMM1, P41800); Mitochondrial distribution and morphology protein 10 (MDM10, P18409); Mitochondrial distribution and morphology protein 12 (MDM12, Q92328); Cardiolipin synthase (CMP-forming) (CRD1, Q07560); lipase Cldp1 (CENPK1137D_3078, N1P9W4); transacylase Taz1p (CENPK1137D_1833, N1NWI7)

## Metabolites
(2E)-Hexadecenoyl-CoA; 1-MLCL(0:0/16:0/16:0/16:0); 1-palmitoylglycerol 3-phosphate; 2-MLCL(16:0/16:0/16:0/0:0); CDP-DG(14:1(9Z)/15:0); CDP-DG(15:1(11Z)/24:0); CL(14:1(9Z)/15:0/15:1(11Z)/24:0); Coenzyme A; Cytidine monophosphate; Cytidine triphosphate; Glycerol 3-phosphate; Glycerone phosphate; Hydrogen Ion; NADP; NADPH; PA(14:1(9Z)/15:0); PG(16:0/16:0); PGP(16:0/16:0); Palmityl-CoA; Phosphate; Pyrophosphate; Water

## Reactions and transport
1. Hydrogen Ion + Glycerone phosphate + NADPH => NADP + Glycerol 3-phosphate
2. (2E)-Hexadecenoyl-CoA + Glycerol 3-phosphate => Coenzyme A + 1-palmitoylglycerol 3-phosphate; enzyme: Glycerol-3-phosphate O-acyltransferase (GPT2, SCT1)
3. Palmityl-CoA + 1-palmitoylglycerol 3-phosphate => Coenzyme A + PA(14:1(9Z)/15:0); enzyme: oleoyl-CoA: lysophosphatidate acyltransferase (LOA1, ALE1, TGL4, SLC1, TGL5)
4. Transport: PA(14:1(9Z)/15:0) [Endoplasmic Reticulum] => PA(14:1(9Z)/15:0) [Mitochondrial Outer Membrane]; transporter: ERMES COMPLEX (MMM1, MDM12, MDM10, MDM34)
5. Transport: PA(14:1(9Z)/15:0) [Mitochondrial Outer Membrane] => PA(14:1(9Z)/15:0) [Inner Membrane]; transporter: Ups1/Mdm35p heterodimer (UPS1, MDM35)
6. Cytidine triphosphate + Hydrogen Ion + PA(14:1(9Z)/15:0) => CDP-DG(14:1(9Z)/15:0) + Pyrophosphate; enzyme: Phosphatidate cytidylyltransferase (CDS1, TAM41); EC 2.7.7.41
7. CDP-DG(14:1(9Z)/15:0) + Glycerol 3-phosphate => Cytidine monophosphate + PGP(16:0/16:0) + Hydrogen Ion; enzyme: CDP-diacylglycerol--glycerol-3-phosphate 3-phosphatidyltransferase (PGS1); EC 2.7.8.5
8. Water + PGP(16:0/16:0) => PG(16:0/16:0) + Phosphate; enzyme: Phosphatidylglycerophosphatase GEP4, mitochondrial (GEP4); EC 3.1.3.27
9. PG(16:0/16:0) + CDP-DG(15:1(11Z)/24:0) => Cytidine monophosphate + CL(14:1(9Z)/15:0/15:1(11Z)/24:0) + Hydrogen Ion; enzyme: Cardiolipin synthase (CMP-forming) (CRD1); EC 2.7.8.41
10. CL(14:1(9Z)/15:0/15:1(11Z)/24:0) => CL(14:1(9Z)/15:0/15:1(11Z)/24:0) (the change is not specified)
11. CL(14:1(9Z)/15:0/15:1(11Z)/24:0) => 1-MLCL(0:0/16:0/16:0/16:0); enzyme: lipase Cldp1 (CENPK1137D_3078)
12. 1-MLCL(0:0/16:0/16:0/16:0) => 2-MLCL(16:0/16:0/16:0/0:0)
13. 2-MLCL(16:0/16:0/16:0/0:0) => 2-MLCL(16:0/16:0/16:0/0:0) (the change is not specified)
14. 2-MLCL(16:0/16:0/16:0/0:0) => CL(14:1(9Z)/15:0/15:1(11Z)/24:0); enzyme: transacylase Taz1p (CENPK1137D_1833)

## References
PMID 8196651, PMID 7961476, PMID 15210723, PMID 7476212, PMID 8789261, PMID 9169874, PMID 11544256, PMID 8196765, PMID 24374639, PMID 7608137, PMID 1332308, PMID 8972579, PMID 8203164